Nitrogen cycle - Chlorobium limicola
KEGG pathway cli01310
Organism: Chlorobium limicola (Prokaryotes > Bacteria > Chlorobiota > Chlorobium)
Projected from a reference pathway through KEGG orthologs, so not all of it need apply to this organism.
Class: Pathway map

[Reactions]
Nitrogen => Ammonia. 16 ATP + Nitrogen + 8 Reduced ferredoxin + 8 H+ + 16 H2O <=> 16 Orthophosphate + 16 ADP + 8 Oxidized ferredoxin + 2 Ammonia + Hydrogen (R05185, EC 1.18.6.1). Catalysed by nitrogenase molybdenum-iron protein alpha chain: Clim_0682; nitrogenase iron protein NifH: Clim_0685; nitrogenase molybdenum-iron protein beta chain: Clim_0681.

[Modules complete in this genome]
Nitrogen fixation, nitrogen => ammonia (M00175)
